Vitamin B2 metabolism in Pseudomonas fragi F1794
Subsystem of AGORA2 Pseudomonas fragi F1794, a genome-scale metabolic model of Pseudomonas fragi F1794, version 2.01. It holds 12 reactions and 16 genes.
Reactions are grouped by the subsystem they have in other AGORA2 strains.

1. 3,4-Dihydroxy-2-butanone-4-phosphate synthase (DB4PS), EC 4.1.99.12
   D-ribulose 5-phosphate(2-) => 3,4-dihydroxy-2-butanone 4-phosphate + Formate + H+  (cytoplasm)
   Genes: (CJU80_RS06100 or CJU80_RS15655) and (CJU80_RS15635 or CJU80_RS06100 or CJU80_RS15655)

2. riboflavin synthase (RBFSa), EC 2.5.1.9
   4-(1-D-Ribitylamino)-5-aminouracil + 3,4-dihydroxy-2-butanone 4-phosphate => 6,7-Dimethyl-8-(1-D-ribityl)lumazine + 2 H2O + phosphate  (cytoplasm)
   Genes: CJU80_RS17380 or CJU80_RS15650

3. riboflavin synthase (RBFSb), EC 2.5.1.9
   2 6,7-Dimethyl-8-(1-D-ribityl)lumazine => 4-(1-D-Ribitylamino)-5-aminouracil + Riboflavin  (cytoplasm)
   Genes: CJU80_RS15660 or CJU80_RS06115

4. Riboflavin Kinase (RBFK), EC 2.7.1.26
   ATP + Riboflavin => ADP + FMN + H+  (cytoplasm)
   Genes: (CJU80_RS08440 or CJU80_RS09495) and (CJU80_RS09495 or CJU80_RS08440)

5. FMN Adenylyltransferase (FMNAT), EC 2.7.7.2
   ATP + FMN + H+ => FAD + Diphosphate  (cytoplasm)
   Genes: (CJU80_RS08440 or CJU80_RS09495) and (CJU80_RS08440 or CJU80_RS09495)

6. FMN reductase (FMNRx), EC 1.5.1.29
   FMN + H+ + NADH => Reduced FMN + NAD+  (cytoplasm)
   Genes: CJU80_RS03470

7. Ferroxidase (FERO), EC 1.16.3.1
   4 Fe2+ + 4 H+ + O2 => 4 Fe3+ + 2 H2O  (cytoplasm)
   Genes: CJU80_RS14600

8. GTP cyclohydrolase II (GTPCII), EC 3.5.4.25
   GTP + 3 H2O => 2,5-Diamino-6-hydroxy-4-(5-phosphoribosylamino)-pyrimidine + Formate + 2 H+ + Diphosphate  (cytoplasm)
   Genes: CJU80_RS15635 or CJU80_RS06100 or CJU80_RS15655

9. diaminohydroxyphosphoribosylaminopyrimidine deaminase (DHPPDA), EC 3.5.4.26
   2,5-Diamino-6-hydroxy-4-(5-phosphoribosylamino)-pyrimidine + H2O + H+ => 5-Amino-6-(5-phosphoribosylamino)uracil + Ammonium  (cytoplasm)
   Genes: CJU80_RS15665 and CJU80_RS15665

10. 5-amino-6-(5-phosphoribosylamino)uracil reductase (APRAUR), EC 1.1.1.193
   5-Amino-6-(5-phosphoribosylamino)uracil + H+ + NADPH => 5-Amino-6-(5-phosphoribitylamino)uracil + NADP+  (cytoplasm)
   Genes: CJU80_RS15665

11. GTP diphosphokinase (GTPDPK), EC 2.7.6.5
   ATP + GTP => AMP + Guanosine 3-diphosphate 5-triphosphate + H+  (cytoplasm)
   Genes: CJU80_RS19720 or CJU80_RS02850

12. 5-Nucleotidase (dTMP) (NTD5_a), EC 3.1.3.35, 3.1.3.5, 3.1.3.89
   H2O + NMN => phosphate + N-Ribosylnicotinamide  (cytoplasm)
   Genes: CJU80_RS16245 or CJU80_RS04485

Genes: CJU80_RS15665, CJU80_RS06100, CJU80_RS15655, CJU80_RS15635, CJU80_RS14600, CJU80_RS08440, CJU80_RS09495, CJU80_RS03470, CJU80_RS19720, CJU80_RS02850, CJU80_RS16245, CJU80_RS04485, CJU80_RS17380, CJU80_RS15650, CJU80_RS15660, CJU80_RS06115